Arginine and proline metabolism in Dorea formicigenerans ATCC 27755
Subsystem of . (ModelSEED/MicrobiomeNotebooks), a genome-scale metabolic model of Dorea formicigenerans ATCC 27755. It holds 18 reactions and 18 genes.
The model file names no subsystems; reactions are grouped by the subsystem or pathway that their identifiers have in BiGG, VMH, KEGG or MetaCyc, so a group may be only a fragment of its pathway.

- 2-Oxoglutarate + N-Acetylornithine <-> L-Glutamate + 2-Acetamido-5-oxopentanoate in the cytosol. N2-Acetyl-L-ornithine:2-oxoglutarate aminotransferase (EC 2.6.1.11), encoded by PEIHBN_11295 or PEIHBN_11295.
- ATP + L-Glutamate -> ADP + L-Glutamyl 5-phosphate in the cytosol. ATP:L-glutamate 5-phosphotransferase (EC 2.7.2.11), encoded by PEIHBN_13175.
- NADPH + H+ + L-Glutamyl 5-phosphate -> NADP + Phosphate + L-Glutamate5-semialdehyde in the cytosol. L-glutamate-5-semialdehyde:NADP+ 5-oxidoreductase (phosphorylating) (EC 1.2.1.41), encoded by PEIHBN_11320.
- L-Glutamate5-semialdehyde -> H2O + H+ + 1-Pyrroline-5-carboxylate in the cytosol. L-glutamate 5-semialdehyde dehydratase (spontaneous), no gene assigned.
- NADP + L-Proline <-> NADPH + 2 H+ + 1-Pyrroline-5-carboxylate in the cytosol. L-Proline:NADP+ 5-oxidoreductase (EC 1.5.1.2), encoded by PEIHBN_02730.
- NAD + L-Proline <-> NADH + 2 H+ + 1-Pyrroline-5-carboxylate in the cytosol. L-Proline:NAD+ 5-oxidoreductase (EC 1.5.1.2), encoded by PEIHBN_02730.
- Acetyl-CoA + L-Glutamate -> CoA + H+ + N-Acetyl-L-glutamate in the cytosol. Acetyl-CoA:L-glutamate N-acetyltransferase (EC 2.3.1.1), encoded by PEIHBN_11305 or PEIHBN_01700 or PEIHBN_08050 or PEIHBN_09220 or PEIHBN_13390 or PEIHBN_13400 or PEIHBN_14460.
- L-Glutamate + N-Acetylornithine <-> Ornithine + N-Acetyl-L-glutamate in the cytosol. N2-Acetyl-L-ornithine:L-glutamate N-acetyltransferase (EC 2.3.1.35), encoded by PEIHBN_11305.
- H2O + N-Acetylornithine <-> Acetate + Ornithine in the cytosol. N2-Acetyl-L-ornithine amidohydrolase (EC 3.5.1.14, 3.5.1.16), encoded by PEIHBN_00765.
- H2O + N-Acetyl-L-citrulline <-> Acetate + Citrulline in the cytosol. N-acetyl-L-citrulline amidohydrolase (EC 3.5.1.16), encoded by PEIHBN_00765.
- Ornithine + Carbamoylphosphate -> Phosphate + H+ + Citrulline in the cytosol. Carbamoyl-phosphate:L-ornithine carbamoyltransferase (EC 2.1.3.3), encoded by PEIHBN_13860.
- Ornithine + H+ -> CO2 + Putrescine in the cytosol. L-ornithine carboxy-lyase (putrescine-forming) (EC 4.1.1.17), no gene assigned.
- ATP + N-Acetyl-L-glutamate <-> ADP + n-acetylglutamyl-phosphate in the cytosol. ATP:N-acetyl-L-glutamate 5-phosphotransferase (EC 2.7.2.8), encoded by PEIHBN_11300 or PEIHBN_11300.
- NADPH + H+ + n-acetylglutamyl-phosphate -> NADP + Phosphate + 2-Acetamido-5-oxopentanoate in the cytosol. N-acetyl-L-glutamate-5-semialdehyde:NADP+ 5-oxidoreductase (phosphrylating) (EC 1.2.1.38), encoded by PEIHBN_11315.
- H2O + NADP + 4-Aminobutanal -> NADPH + 2 H+ + GABA in the cytosol. 4-Aminobutyraldehyde:NAD+ oxidoreductase (EC 1.2.1.3), encoded by PEIHBN_03335.
- H2O + NAD + 4-Aminobutanal -> NADH + 2 H+ + GABA in the cytosol. 4-aminobutanal:NAD+ 1-oxidoreductase (EC 1.2.1.-, 1.2.1.19, 1.2.1.3), encoded by PEIHBN_03335.
- H2O + 3 H+ + Allophanate -> 2 CO2 + 2 NH3 in the cytosol. Urea-1-carboxylate amidohydrolase (EC 3.5.1.54), encoded by PEIHBN_13480 and PEIHBN_13485.
- Phosphocreatine -> Phosphate + Creatinine in the cytosol. rxn05129, no gene assigned.